# Cardiolipin Biosynthesis CL(18:4(6Z,9Z,12Z,15Z)/18:1(9Z)/16:0/20:4(5Z,8Z,11Z,14Z)) (SMP0660237)

Organism: Rattus norvegicus
Category: Metabolite Pathway / Metabolic

## Description
Cardiolipin (CL) is an important component of the inner mitochondrial membrane where it constitutes about 20% of the total lipid composition. It is essential for the optimal function of numerous enzymes that are involved in mitochondrial energy metabolism (Wikipedia). Cardiolipin biosynthesis occurs mainly in the mitochondria, but there also exists an alternative synthesis route for CDP-diacylglycerol that takes place in the endoplasmic reticulum. This second route may supplement this pathway. All membrane-localized enzymes are coloured dark green in the image. First, dihydroxyacetone phosphate (or glycerone phosphate) from glycolysis is used by the cytosolic enzyme glycerol-3-phosphate dehydrogenase [NAD(+)] to synthesize sn-glycerol 3-phosphate. Second, the mitochondrial outer membrane enzyme glycerol-3-phosphate acyltransferase esterifies an acyl-group to the sn-1 position of sn-glycerol 3-phosphate to form 1-acyl-sn-glycerol 3-phosphate (lysophosphatidic acid or LPA). Third, the enzyme 1-acyl-sn-glycerol-3-phosphate acyltransferase converts LPA into phosphatidic acid (PA or 1,2-diacyl-sn-glycerol 3-phosphate) by esterifying an acyl-group to the sn-2 position of the glycerol backbone. PA is then transferred to the inner mitochondrial membrane to continue cardiolipin synthesis. Fourth, magnesium-dependent phosphatidate cytidylyltransferase catalyzes the conversion of PA into CDP-diacylglycerol. Fifth, CDP-diacylglycerol--glycerol-3-phosphate 3-phosphatidyltransferase synthesizes phosphatidylglycerophosphate (PGP). Sixth, phosphatidylglycerophosphatase and protein-tyrosine phosphatase dephosphorylates PGP to form phosphatidylglycerol (PG). Last, cardiolipin synthase catalyzes the synthesis of cardiolipin by transferring a phosphatidyl group from a second CDP-diacylglycerol to PG. It requires a divalent metal cation cofactor.

## References
PMID 15057822, PMID 22673903, PMID 15489334, PMID 15632090